reconstructor (mishakula-group/BioEMMA_article): Methane metabolism
Organism: an organism or community that the file does not name
12 reactions and 28 genes.
The model file names no subsystems; reactions are grouped by the subsystem or pathway that their identifiers have in BiGG, VMH, KEGG or MetaCyc, so a group may be only a fragment of its pathway.

reaction | equation | compartment | EC | gene rule | PMID
Fructose-Bisphosphate Aldolase, Putative | Glycerone-phosphate + Glyceraldehyde3-phosphate <=> D-fructose-1,6-bisphosphate | cytosol | 4.1.2.13 | eco:b2925 or eco:b2097 or dov:DSCO28_33870 or has:Halsa_0384 | -
Fructose-1,6-Bisphosphatase, Putative / D-Fructose-1,6-Bisphosphate 1-Phosphohydrolase, Putative / Fbpase, Putative | H2O + D-fructose-1,6-bisphosphate <=> Phosphate + D-fructose-6-phosphate | cytosol | 3.1.3.11 | eco:b2930 or eco:b4232 or eco:b3925 | -
Phosphofructokinase | ATP + D-fructose-6-phosphate <=> ADP + H+ + D-fructose-1,6-bisphosphate | cytosol | 2.7.1.11 | eco:b3916 or eco:b1723 | -
carbon-monoxide,water:ferredoxin oxidoreductase | CO2 + 3 H+ + Reducedferredoxin <=> CO + H2O + Oxidizedferredoxin | cytosol | 1.2.7.4 | shal:SHALO_1293 or dhy:DESAM_22496 or tfr:BR63_06570 or dpi:BN4_20191 | -
Hydrogen:Coenzyme F420 Oxidoreductase | Coenzyme F420 + H+ + H2 <=> Reduced coenzyme F420 | cytosol | 1.12.98.1 | daf:Desaf_1040 or rci:RCIA172 or mif:Metin_1362 | -
5,10-methylenetetrahydromethanopterin:glycine hydroxymethyltransferase | H4MPT + L-Serine <=> 5,10-Methylenetetrahydromethanopterin + H2O + Glycine | cytosol | 2.1.2.-, 2.1.2.1 | eco:b2551 or aji:C0Z10_10315 | -
RXN-2962 | S-(Hydroxymethyl)glutathione + NAD <=> S-Formylglutathione + NADH + H+ | cytosol | 1.-.-.-, 1.1.1.284 | pnl:PNK_1829 or eco:b0356 | -
S-FORMYLGLUTATHIONE-HYDROLASE-RXN | H2O + S-Formylglutathione <=> GSH + Formate + H+ | cytosol | 3.1.2.12 | eco:b2154 or eco:b0355 | -
Formate dehydrogenase (NADP+) | NADP + Formate => NADPH + CO2 | cytosol | 1.17.1.10, 1.2.1.43 | dbr:Deba_1743 or dgi:Desgi_3847 or geo:Geob_1608 | -
rxn07849 | Formylmethanofuran + H2O <=> Methanofuran + Formate | cytosol | 1.2.99.5 | afu:AF_0433 | -
L-glutamate:coenzyme gamma-F420-2 (ADP-forming) | ATP + L-Glutamate + Coenzyme F420 => 5-O-({[(2S)-1-{[(1S)-1-carboxylato-4-{[(1S)-1-carboxylato-4-{[(1S)-1,3-dicarboxylatopropyl]amino}-4-oxobutyl]amino}-4-oxobutyl]amino}-1-oxopropan-2-yl]oxy}phosphinato)-1-deoxy-1-(8-hydroxy-2,4-dioxo-2H-pyrimido[4,5-b]quinolin-3-id-10(4H)-yl)-D-ribitol + ADP + Phosphate + H+ | cytosol | 6.3.2.32 | cman:A9D14_02485 | -
(2S)-Lactyl-2-Diphospho-5'-Guanosine:7,8-Didemethyl-8-Hydroxy-5-Deazariboflavin Lactylphosphotransferase | 7,8-didemethyl-8-hydroxy-5-deazariboflavin + lactyl-(2)-diphospho-(5')-guanosine => 10-[(2S,3S,4R)-5-{[(1S)-1-carboxylatoethyl phosphonato]oxy}-2,3,4-trihydroxypentyl]-8-hydroxy- 2,4-dioxo-2H,3H,4H,10H-pyrimido[4,5-b]quinolin-3-ide + H+ + GMP | cytosol | 2.7.8.28 | mew:MSWAN_0206 | -